One subsystem of KBase model GCF_000007645.1, a genome-scale metabolic model of Staphylococcus epidermidis ATCC 12228: 12 reactions and 11 genes.
The model file names no subsystems; reactions are grouped by the subsystem or pathway that their identifiers have in BiGG, VMH, KEGG or MetaCyc, so a group may be only a fragment of its pathway.

- Acetyl-CoA + L-Serine -> CoA + O-Acetyl-L-serine in the cytosol. acetyl-CoA:L-serine O-acetyltransferase (EC 2.3.1.30), encoded by SE0291.
- H2S + O-Acetyl-L-serine -> Acetate + L-Cysteine in the cytosol. O3-acetyl-L-serine:hydrogen-sulfide 2-amino-2-carboxyethyltransferase (EC 2.5.1.47, 2.5.1.65), encoded by SE2270.
- L-Cysteine + O-Acetyl-L-homoserine <-> Acetate + H+ + Cystathionine in the cytosol. O-Acetyl-L-homoserine succinate-lyase (adding cysteine) (EC 2.5.1.48), encoded by SE2379.
- H2O + L-Cysteine -> NH3 + Pyruvate + H+ + H2S in the cytosol. L-Cysteine hydrogen-sulfide-lyase (deaminating; pyruvate-forming) (EC 4.1.99.1, 4.4.1.1, 4.4.1.28), encoded by SE2323 or SE2380.
- H2O + 5-Methylthioadenosine <-> Adenine + 5-Methylthio-D-ribose in the cytosol. Methylthioadenosine methylthioribohydrolase (EC 3.2.2.16, 3.2.2.9), encoded by SE1285.
- H2O + S-Adenosyl-homocysteine <-> Adenine + S-Ribosylhomocysteine in the cytosol. S-Adenosyl-L-homocysteine homocysteinylribohydrolase (EC 3.2.2.9), encoded by SE1285.
- Homocysteine + 5-Methyltetrahydropteroyltri-L-glutamate <-> L-Methionine + Tetrahydropteroyltri-L-glutamate in the cytosol. 5-Methyltetrahydropteroyltri-L-glutamate:L-homocysteine S-methyltransferase (EC 2.1.1.14), encoded by SE2382.
- H2O + ATP + L-Methionine -> Phosphate + PPi + S-Adenosyl-L-methionine + H+ in the cytosol. ATP:L-methionine S-adenosyltransferase (EC 2.5.1.6), encoded by SE1458.
- H2O + L-Methionine + trdox <-> L-Methionine S-oxide + trdrd in the cytosol. L-methionine:oxidized-thioredoxin S-oxidoreductase (EC 1.8.4.13, 1.8.4.14), encoded by SE1117 and SE2240.
- H2O + O-Succinyl-L-homoserine -> NH3 + Succinate + H+ + 2-Oxobutyrate in the cytosol. O-Succinyl-L-homoserine succinate-lyase (deaminating; 2-oxobutanoate-forming) (EC 2.5.1.48, 4.3.1.-), encoded by SE2379.
- Acetyl-CoA + L-Homoserine -> CoA + O-Acetyl-L-homoserine in the cytosol. Acetyl-CoA:L-homoserine O-acetyltransferase (EC 2.3.1.31), encoded by SE0011.
- Homocysteine + 5-Methyltetrahydrofolate -> L-Methionine + Tetrahydrofolate in the cytosol. 5-Methyltetrahydrofolate:L-homocysteine S-methyltransferase (EC 2.1.1.13), no gene assigned.

Genes: SE0291, SE1285, SE2270, SE2382, SE2323, SE2380, SE1458, SE2379, SE1117, SE2240, SE0011

Subsystem: Cysteine and methionine metabolism